Transport [c, e] in Saccharomyces cerevisiae S288C
Subsystem of The Consensus Genome-Scale Metabolic Model of Yeast (hongzhonglu/digital_cell_course), a genome-scale metabolic model of Saccharomyces cerevisiae S288C. It holds 188 reactions and 91 genes.

1. ATPase, cytosolic, EC 3.6.1.5, 3.6.3.6
   ATP [cytoplasm] + H2O [cytoplasm] -> ADP [cytoplasm] + H+ [extracellular] + phosphate [cytoplasm]
   Genes: (PMP1 [YCR024C-A] and PMP2 [YEL017C-A] and PMA1 [YGL008C]) or (PMP1 [YCR024C-A] and PMP2 [YEL017C-A] and PMA2 [YPL036W]) or YND1 [YER005W]
   Evidence: PMID 10409709

2. (R,R)-butanediol transport
   (R,R)-2,3-butanediol [cytoplasm] <-> (R,R)-2,3-butanediol [extracellular]
   Evidence: PMID 10938079

3. 2-methylbutyl transport
   2-methylbutyl acetate [cytoplasm] -> 2-methylbutyl acetate [extracellular]
   Evidence: PMID 10653746

4. 5-formyltetrahydrofolic acid transport
   5-formyltetrahydrofolic acid [extracellular] <-> 5-formyltetrahydrofolic acid [cytoplasm]
   Evidence: PMID 8573145

5. acetic ester transport
   ethyl acetate [cytoplasm] -> ethyl acetate [extracellular]
   Evidence: PMID 10653746

6. adenine transport
   adenine [extracellular] + H+ [extracellular] -> adenine [cytoplasm] + H+ [cytoplasm]
   Genes: FCY2 [YER056C] or FCY21 [YER060W] or FCY22 [YER060W-A]

7. adenosine transport
   adenosine [extracellular] + H+ [extracellular] -> adenosine [cytoplasm] + H+ [cytoplasm]
   Genes: FUN26 [YAL022C]
   Evidence: PMID 10827169

8. ammonia transport
   ammonium [extracellular] <-> ammonium [cytoplasm]
   Genes: ATO3 [YDR384C] or MEP1 [YGR121C] or MEP2 [YNL142W] or MEP3 [YPR138C]
   Evidence: PMID 12966084

9. choline transport
   choline [extracellular] + H+ [extracellular] -> choline [cytoplasm] + H+ [cytoplasm]
   Genes: HNM1 [YGL077C]

10. cytidine transport
   cytidine [extracellular] + H+ [extracellular] -> cytidine [cytoplasm] + H+ [cytoplasm]
   Genes: FUN26 [YAL022C]
   Evidence: PMID 10827170

11. cytosine transport
   cytosine [extracellular] + H+ [extracellular] -> cytosine [cytoplasm] + H+ [cytoplasm]
   Genes: FCY2 [YER056C] or FCY21 [YER060W] or FCY22 [YER060W-A] or TPN1 [YGL186C]

12. ethanolamine transport
   ethanolamine [extracellular] <-> ethanolamine [cytoplasm]
   Genes: HNM1 [YGL077C]
   Evidence: PMID 15201274

13. folic acid transport
   folate [extracellular] <-> folate [cytoplasm]
   Evidence: PMID 15215118

14. glucose transport
   D-glucose [extracellular] -> D-glucose [cytoplasm]
   Genes: HXT15 [YDL245C] or MPH2 [YDL247W] or HXT7 [YDR342C] or HXT6 [YDR343C] or HXT3 [YDR345C] or STL1 [YDR536W] or HXT13 [YEL069C] or HXT10 [YFL011W] or HXT4 [YHR092C] or HXT1 [YHR094C] or HXT5 [YHR096C] or HXT8 [YJL214W] or HXT9 [YJL219W] or HXT16 [YJR158W] or MPH3 [YJR160C] or GAL2 [YLR081W] or HXT2 [YMR011W] or HXT17 [YNR072W] or HXT11 [YOL156W] or CIN10 [YDR387C]
   Evidence: PMID 10618490

15. glutathione transport
   glutathione [extracellular] -> glutathione [cytoplasm]
   Genes: OPT1 [YJL212C]
   Evidence: PMID 10788431

16. glycerol transport via channel
   glycerol [cytoplasm] -> glycerol [extracellular]
   Genes: AQY3 [YFL054C] or FPS1 [YLL043W]

17. guanine transport
   guanine [extracellular] + H+ [extracellular] <-> guanine [cytoplasm] + H+ [cytoplasm]
   Genes: FCY2 [YER056C] or FCY21 [YER060W] or FCY22 [YER060W-A]

18. inositol transport
   H+ [extracellular] + myo-inositol [extracellular] -> H+ [cytoplasm] + myo-inositol [cytoplasm]
   Genes: ITR1 [YDR497C] or ITR2 [YOL103W]

19. iron (II) transport
   iron(2+) [extracellular] -> iron(2+) [cytoplasm]
   Genes: FET4 [YMR319C] or FET3 [YMR058W]
   Evidence: PMID 9115232

20. isoamyl acetate transport
   isoamyl acetate [cytoplasm] -> isoamyl acetate [extracellular]
   Evidence: PMID 10653746

21. isobutyl acetate transport
   isobutyl acetate [cytoplasm] -> isobutyl acetate [extracellular]
   Evidence: PMID 10653746

22. L-arganine transport
   H+ [extracellular] + L-arginine [extracellular] <-> H+ [cytoplasm] + L-arginine [cytoplasm]
   Genes: CAN1 [YEL063C] or GAP1 [YKR039W] or ALP1 [YNL270C]

23. L-asparagine transport
   H+ [extracellular] + L-asparagine [extracellular] <-> H+ [cytoplasm] + L-asparagine [cytoplasm]
   Genes: AGP1 [YCL025C] or GNP1 [YDR508C] or GAP1 [YKR039W] or DIP5 [YPL265W]
   Evidence: PMID 8660458

24. L-carnitine transport
   (R)-carnitine [extracellular] <-> (R)-carnitine [cytoplasm]
   Genes: AGP2 [YBR132C]

25. L-cystine transport
   H+ [extracellular] + L-cysteine [extracellular] <-> H+ [cytoplasm] + L-cysteine [cytoplasm]
   Genes: BAP2 [YBR068C] or TAT1 [YBR069C] or AGP1 [YCL025C] or BAP3 [YDR046C] or GNP1 [YDR508C] or GAP1 [YKR039W] or TAT2 [YOL020W]
   Evidence: PMID 9573211

26. L-glutamine transport
   H+ [extracellular] + L-glutamine [extracellular] <-> H+ [cytoplasm] + L-glutamine [cytoplasm]
   Genes: AGP1 [YCL025C] or GNP1 [YDR508C] or GAP1 [YKR039W] or DIP5 [YPL265W]

27. L-histidine transport
   H+ [extracellular] + L-histidine [extracellular] <-> H+ [cytoplasm] + L-histidine [cytoplasm]
   Genes: TAT1 [YBR069C] or HIP1 [YGR191W] or GAP1 [YKR039W]

28. L-leucine transport
   H+ [extracellular] + L-leucine [extracellular] <-> H+ [cytoplasm] + L-leucine [cytoplasm]
   Genes: BAP2 [YBR068C] or TAT1 [YBR069C] or AGP1 [YCL025C] or BAP3 [YDR046C] or GNP1 [YDR508C] or GAP1 [YKR039W]

29. L-lysine transport
   H+ [extracellular] + L-lysine [extracellular] <-> H+ [cytoplasm] + L-lysine [cytoplasm]
   Genes: GAP1 [YKR039W] or LYP1 [YNL268W]

30. L-methionine transport
   H+ [extracellular] + L-methionine [extracellular] <-> H+ [cytoplasm] + L-methionine [cytoplasm]
   Genes: BAP2 [YBR068C] or AGP1 [YCL025C] or BAP3 [YDR046C] or GNP1 [YDR508C] or MUP1 [YGR055W] or MUP3 [YHL036W] or GAP1 [YKR039W]

31. L-serine transport
   H+ [extracellular] + L-serine [extracellular] <-> H+ [cytoplasm] + L-serine [cytoplasm]
   Genes: AGP1 [YCL025C] or GNP1 [YDR508C] or AGP3 [YFL055W] or GAP1 [YKR039W] or DIP5 [YPL265W] or TMS1 [YDR105C]

32. L-threonine transport
   H+ [extracellular] + L-threonine [extracellular] <-> H+ [cytoplasm] + L-threonine [cytoplasm]
   Genes: AGP1 [YCL025C] or GNP1 [YDR508C] or GAP1 [YKR039W]
   Evidence: PMID 9489675

33. nicotinate transport
   nicotinate [extracellular] <-> nicotinate [cytoplasm]
   Genes: TNA1 [YGR260W]
   Evidence: PMID 10869563

34. phenethyl acetate transport
   phenethyl acetate [cytoplasm] -> phenethyl acetate [extracellular]
   Evidence: PMID 10653746

35. phosphate transport
   H+ [extracellular] + phosphate [extracellular] <-> H+ [cytoplasm] + phosphate [cytoplasm]
   Genes: PHO89 [YBR296C] or PHO87 [YCR037C] or PHO90 [YJL198W] or PHO84 [YML123C] or PHO91 [YNR013C]

36. potassium transport
   H+ [extracellular] + potassium [extracellular] <-> H+ [cytoplasm] + potassium [cytoplasm]
   Genes: NHX1 [YDR456W] or TRK1 [YJL129C]
   Evidence: PMID 3043197

37. putrescine transport
   H+ [cytoplasm] + putrescine [extracellular] <-> H+ [extracellular] + putrescine [cytoplasm]
   Genes: TPO1 [YLL028W] or TPO4 [YOR273C]
   Evidence: PMID 9920864

38. S-methylmethionine permease
   H+ [extracellular] + S-methyl-L-methionine [extracellular] -> H+ [cytoplasm] + S-methyl-L-methionine [cytoplasm]
   Genes: MMP1 [YLL061W]

39. sodium proton antiporter
   H+ [extracellular] + sodium [cytoplasm] <-> H+ [cytoplasm] + sodium [extracellular]
   Genes: NHX1 [YDR456W] or NHA1 [YLR138W]

40. spermidine transport
   H+ [cytoplasm] + spermidine [extracellular] <-> H+ [extracellular] + spermidine [cytoplasm]
   Genes: AGP2 [YBR132C] or DUR3 [YHL016C] or GAP1 [YKR039W] or TPO1 [YLL028W] or TPO4 [YOR273C] or SAM3 [YPL274W]
   Evidence: PMID 17218313, 9920864

41. spermine transport
   H+ [cytoplasm] + spermine [extracellular] <-> H+ [extracellular] + spermine [cytoplasm]
   Genes: TPO2 [YGR138C] or TPO1 [YLL028W] or TPO4 [YOR273C] or TPO3 [YPR156C]
   Evidence: PMID 9920864

42. sulfate uniport
   sulphate [extracellular] -> sulphate [cytoplasm]
   Genes: SUL1 [YBR294W] or SUL2 [YLR092W]

43. taurine transport
   taurine [cytoplasm] <-> taurine [extracellular]
   Evidence: PMID 8293962

44. thiamine transport
   H+ [extracellular] + thiamine [extracellular] -> H+ [cytoplasm] + thiamine [cytoplasm]
   Genes: THI7 [YLR237W] or NRT1 [YOR071C] or THI72 [YOR192C]
   Note: MetaNetX ID curated (PR #220)

45. uridine transport
   H+ [extracellular] + uridine [extracellular] -> H+ [cytoplasm] + uridine [cytoplasm]
   Genes: FUI1 [YBL042C]
   Evidence: PMID 10827169

46. water diffusion
   H2O [extracellular] <-> H2O [cytoplasm]
   Genes: AQY2 [YLL052C] or AQY1 [YPR192W]
   Evidence: PMID 9765289

47. 2-isopropylmalate transport
   2-isopropylmalate [cytoplasm] <-> 2-isopropylmalate [extracellular]

48. 2-methyl-1-butanol transport
   2-methylbutanol [cytoplasm] <-> 2-methylbutanol [extracellular]

49. 2-methylbutanal transport
   2-methylbutanal [cytoplasm] <-> 2-methylbutanal [extracellular]

50. 2-methylpropanal transport
   isobutyraldehyde [cytoplasm] <-> isobutyraldehyde [extracellular]

51. 2-phenylethanol transport
   2-phenylethanol [extracellular] <-> 2-phenylethanol [cytoplasm]

52. 3-methyl-oxopentanoate trasport
   (S)-3-methyl-2-oxopentanoate [extracellular] <-> (S)-3-methyl-2-oxopentanoate [cytoplasm]

53. 3-methylbutanal transport
   3-methylbutanal [cytoplasm] <-> 3-methylbutanal [extracellular]
   Note: MetaNetX ID curated (PR #220)

54. 4-aminobenzoate transport
   4-aminobenzoate [cytoplasm] <-> 4-aminobenzoate [extracellular]

55. 7,8-diaminononanoate transport
   7,8-diaminononanoate [extracellular] <-> 7,8-diaminononanoate [cytoplasm]

56. acetaldehyde transport
   acetaldehyde [extracellular] <-> acetaldehyde [cytoplasm]

57. citrate transport
   citrate [extracellular] <-> citrate [cytoplasm]

58. CO2 transport
   CO2 [cytoplasm] <-> CO2 [extracellular]

59. D-glucosamine 6-phosphate uniport
   alpha-D-glucosamine 6-phosphate [extracellular] <-> alpha-D-glucosamine 6-phosphate [cytoplasm]

60. deoxyadenosine transport
   2'-deoxyadenosine [extracellular] -> 2'-deoxyadenosine [cytoplasm]

61. deoxycytidine transport
   deoxycytidine [extracellular] -> deoxycytidine [cytoplasm]

62. deoxyguanosine transport
   2'-deoxyguanosine [extracellular] -> 2'-deoxyguanosine [cytoplasm]

63. deoxyinosine transport
   2'-deoxyinosine [extracellular] -> 2'-deoxyinosine [cytoplasm]

64. deoxyuridine transport
   2'-deoxyuridine [extracellular] -> 2'-deoxyuridine [cytoplasm]
   Genes: FUI1 [YBL042C]

65. dTTP uniport
   dTTP [extracellular] <-> dTTP [cytoplasm]

66. ethanol transport
   ethanol [cytoplasm] <-> ethanol [extracellular]

67. myristate (n-C14:0) transport
   myristate [extracellular] <-> myristate [cytoplasm]

68. formate transport
   fumarate [extracellular] <-> fumarate [cytoplasm]

69. glycoaldehyde transport
   glycolaldehyde [extracellular] <-> glycolaldehyde [cytoplasm]

70. guanosine transport
   guanosine [extracellular] -> guanosine [cytoplasm]

71. H+ diffusion
   H+ [extracellular] -> H+ [cytoplasm]

72. hypoxanthine transport
   hypoxanthine [extracellular] <-> hypoxanthine [cytoplasm]

73. indole-3-acetaldehyde transport
   indol-3-ylacetaldehyde [cytoplasm] <-> indol-3-ylacetaldehyde [extracellular]

74. inosine transport
   inosine [extracellular] -> inosine [cytoplasm]

75. isoamyl alcohol transport
   isoamylol [cytoplasm] <-> isoamylol [extracellular]

76. isobutyl alcohol transport
   isobutanol [cytoplasm] <-> isobutanol [extracellular]

77. L-arabinitol transport
   L-arabinitol [extracellular] <-> L-arabinitol [cytoplasm]

78. L-homoserine transport
   L-homoserine [extracellular] <-> L-homoserine [cytoplasm]

79. L-malate transport
   (S)-malate [extracellular] <-> (S)-malate [cytoplasm]

80. alpha-ketoglutarate/malate transporter
   (S)-malate [extracellular] + 2-oxoglutarate [cytoplasm] <-> (S)-malate [cytoplasm] + 2-oxoglutarate [extracellular]

81. 2-oxoglutarate transport
   2-oxoglutarate [extracellular] <-> 2-oxoglutarate [cytoplasm]

82. NMN transport
   NMN [extracellular] -> NMN [cytoplasm]

83. O2 transport
   oxygen [extracellular] <-> oxygen [cytoplasm]

84. oxaloacetate transport
   oxaloacetate [cytoplasm] <-> oxaloacetate [extracellular]

85. oxidized glutathione uniport
   glutathione disulfide [extracellular] -> glutathione disulfide [cytoplasm]
   Genes: OPT1 [YJL212C]

86. PAP uniport
   adenosine 3',5'-bismonophosphate [extracellular] <-> adenosine 3',5'-bismonophosphate [cytoplasm]

87. phenylacetaldehyde transport
   phenylacetaldehyde [cytoplasm] <-> phenylacetaldehyde [extracellular]

88. succinate transport
   succinate [extracellular] <-> succinate [cytoplasm]

89. thymidine transport
   thymidine [extracellular] <-> thymidine [cytoplasm]

90. tryptophol transport
   tryptophol [cytoplasm] <-> tryptophol [extracellular]

91. xanthine transport
   9H-xanthine [extracellular] <-> 9H-xanthine [cytoplasm]

92. xanthosine transport
   xanthosine [extracellular] -> xanthosine [cytoplasm]

93. xylitol transport
   xylitol [extracellular] <-> xylitol [cytoplasm]
   Genes: HXT15 [YDL245C] or FPS1 [YLL043W]

94. 14-demethyllanosterol transport
   14-demethyllanosterol [extracellular] <-> 14-demethyllanosterol [cytoplasm]

95. ergosta-5,7,22,24(28)-tetraen-3beta-ol transport
   ergosta-5,7,22,24(28)-tetraen-3beta-ol [extracellular] <-> ergosta-5,7,22,24(28)-tetraen-3beta-ol [cytoplasm]

96. octanoate (n-C8:0) transport
   octanoate [extracellular] <-> octanoate [cytoplasm]

97. decanoate (n-C10:0) transport
   decanoate [extracellular] <-> decanoate [cytoplasm]

98. P-type cation-transporting ATPase (EC 3.6.3.3) (Cadmium resistance protein 2) (Cadmium-translocating P-type ATPase) (Cd(2+)-exporting ATPase)
   ATP [cytoplasm] + H2O [cytoplasm] + cadmium(2+) [cytoplasm] -> ADP [cytoplasm] + H+ [cytoplasm] + phosphate [cytoplasm] + cadmium(2+) [extracellular]
   Genes: PCA1 [YBR295W]
   Note: added after new annotation (PR #142)

99. Broad-range acid phosphatase DET1 (EC 3.1.3.-) (Decreased ergosterol transport protein 1)
   ATP [cytoplasm] + H2O [cytoplasm] + sterols [extracellular] <-> ADP [cytoplasm] + H+ [cytoplasm] + phosphate [cytoplasm] + sterols [cytoplasm]
   Genes: DET1 [YDR051C] or YOL075C
   Note: added after new annotation (PR #142)

100. glycerol 2-phosphate(2-) transport
   glycerol 2-phosphate(2-) [extracellular] <-> glycerol 2-phosphate(2-) [cytoplasm]
   Note: added after the Biolog update (PR #149); bigg:GLYC2Ptex;glycerol 2-phosphate(2-)_P Source | MetaNetX ID curated (PR #220)

101. L-Threonine phosphate transport in via proton symport
   H+ [extracellular] + O-phospho-L-threonine [extracellular] <-> H+ [cytoplasm] + O-phospho-L-threonine [cytoplasm]
   Note: added after the Biolog update (PR #149); seed:rxn11407;O-phospho-L-threonine_P Source

102. Guanosine transport via proton symport
   H+ [extracellular] + guanosine 2'-monophosphate [extracellular] <-> H+ [cytoplasm] + guanosine 2'-monophosphate [cytoplasm]
   Note: added after the Biolog update (PR #149); guanosine 2'-monophosphate_P Source

103. Guanosine transport via proton symport(for 3'-GMP)
   H+ [extracellular] + 3'-GMP [extracellular] <-> H+ [cytoplasm] + 3'-GMP [cytoplasm]
   Note: added after the Biolog update (PR #149); 3'-GMP_P Source

104. 2-Phosphoglycolate transport in/out via proton symport
   H+ [extracellular] + 2-phosphoglycolate [extracellular] <-> H+ [cytoplasm] + 2-phosphoglycolate [cytoplasm]
   Note: added after the Biolog update (PR #149); seed:rxn05473;2-phosphoglycolate_P Source

105. cysteamine S-phosphate transport via proton symport
   cysteamine S-phosphate [extracellular] <-> cysteamine S-phosphate [cytoplasm]
   Note: added after the Biolog update (PR #149); cysteamine S-phosphate_P Source

106. 2-aminobutyrate transport
   H+ [extracellular] + 2-aminobutanoate [extracellular] <-> H+ [cytoplasm] + 2-aminobutanoate [cytoplasm]
   Note: added after the Biolog update (PR #149); 2-aminobutanoate_N Source

107. Uridine 2'-phosphate transport in via proton symport
   H+ [extracellular] + uridine 2'-phosphate [extracellular] <-> H+ [cytoplasm] + uridine 2'-phosphate [cytoplasm]
   Note: added after the Biolog update (PR #149); seed:rxn11403;uridine 2'-phosphate_P Source

108. 3'-UMP transport in via proton symport
   H+ [extracellular] + 3'-UMP [extracellular] <-> H+ [cytoplasm] + 3'-UMP [cytoplasm]
   Note: added after the Biolog update (PR #149); seed:rxn05480;3'-UMP_P Source

109. N-phosphocreatine transport
   H+ [extracellular] + N-phosphocreatine [extracellular] <-> H+ [cytoplasm] + N-phosphocreatine [cytoplasm]
   Note: added after the Biolog update (PR #149); N-phosphocreatine_P Source

110. creatinine transport
   H+ [extracellular] + creatinine [extracellular] <-> H+ [cytoplasm] + creatinine [cytoplasm]
   Note: added after the Biolog update (PR #149); N-phosphocreatine_P Source

111. L-arginine phosphate transport in/out via proton symport
   H+ [extracellular] + N(omega)-phospho-L-arginine [extracellular] <-> H+ [cytoplasm] + N(omega)-phospho-L-arginine [cytoplasm]
   Note: added after the Biolog update (PR #149); seed:rxn05502;N(omega)-phospho-L-arginine_P Source

112. Tripolyphosphate transport in via proton symport
   H+ [extracellular] + triphosphate [extracellular] <-> H+ [cytoplasm] + triphosphate [cytoplasm]
   Note: added after the Biolog update (PR #149); seed:rxn05717;triphosphate_P Source

113. Cytidine- 2'- Monophosphate transport in via proton symport
   H+ [extracellular] + cytidine 2'-phosphate [extracellular] <-> H+ [cytoplasm] + cytidine 2'-phosphate [cytoplasm]
   Note: added after the Biolog update (PR #149); seed:rxn05724;cytidine 2'-phosphate_P Source

114. 2',3'-Cyclic UMP transport in via proton symport
   H+ [extracellular] + 2',3'-cyclic UMP [extracellular] <-> H+ [cytoplasm] + 2',3'-cyclic UMP [cytoplasm]
   Note: added after the Biolog update (PR #149); seed:rxn11402;2',3'-cyclic UMP_P Source

115. 3-Sulfino-L-alanine transport via proton antiport
   H+ [extracellular] + 3-sulfino-L-alanine [extracellular] <-> H+ [cytoplasm] + 3-sulfino-L-alanine [cytoplasm]
   Note: added after the Biolog update (PR #149); seed:rxn12567;3-sulfino-L-alanine_S Source

116. 3AMP transport via diffusion (extracellular to periplasm)
   3'-AMP [extracellular] <-> 3'-AMP [cytoplasm]
   Note: added after the Biolog update (PR #149); seed:rxn07973;3'-AMP_P Source

117. Palatinose transport in via proton symport
   H+ [extracellular] + 6-O-alpha-D-glucopyranosyl-D-fructofuranose [extracellular] <-> H+ [cytoplasm] + 6-O-alpha-D-glucopyranosyl-D-fructofuranose [cytoplasm]
   Note: added after the Biolog update (PR #149); seed:rxn05629;6-O-alpha-D-glucopyranosyl-D-fructofuranose_C Source

118. Acetylcysteine transport via proton symport
   H+ [extracellular] + N-acetyl-L-cysteine [extracellular] <-> H+ [cytoplasm] + N-acetyl-L-cysteine [cytoplasm]
   Note: added after the Biolog update (PR #149); seed:rxn12528;N-acetyl-L-cysteine_S Source

119. etrathionate transport via diffusion
   tetrathionate [extracellular] <-> tetrathionate [cytoplasm]
   Note: added after the Biolog update (PR #149); bigg:TETtex;tetrathionate_S Source

120. 5-Dehydro-D-gluconate transport via proton symport
   H+ [extracellular] + 5-dehydro-D-gluconate [extracellular] <-> H+ [cytoplasm] + 5-dehydro-D-gluconate [cytoplasm]
   Note: added after the Biolog update (PR #149); rhea:28819;5-dehydro-D-gluconate_C Source

121. 2',3'-Cyclic CMP transport in via proton symport
   H+ [extracellular] + 2',3'-cyclic CMP [extracellular] <-> H+ [cytoplasm] + 2',3'-cyclic CMP [cytoplasm]
   Note: added after the Biolog update (PR #149); seed:rxn11401;2',3'-cyclic CMP_P Source

122. Methanol diffusion
   methanol [cytoplasm] -> methanol [extracellular]
   Note: added after the Biolog update (PR #149); rhea:34871;methyl alpha-D-glucopyranoside_C Source

123. alpha-Methyl-D-glucoside transport via proton symport
   H+ [extracellular] + methyl alpha-D-glucopyranoside [extracellular] <-> H+ [cytoplasm] + methyl alpha-D-glucopyranoside [cytoplasm]
   Note: added after the Biolog update (PR #149); seed:rxn12524;methyl alpha-D-glucopyranoside_C Source | MetaNetX ID curated (PR #220)

124. glycerol 1-phosphate transport
   glycerol 1-phosphate [extracellular] <-> glycerol 1-phosphate [cytoplasm]
   Note: added after the Biolog update (PR #149); glycerol 1-phosphate_P Source

125. D-O-Phosphoserine transport in/out via proton symport
   H+ [extracellular] + O-phosphonatooxy-D-serine(2-) [extracellular] <-> H+ [cytoplasm] + O-phosphonatooxy-D-serine(2-) [cytoplasm]
   Note: added after the Biolog update (PR #149); seed:rxn05639;O-phosphonatooxy-D-serine(2-)_P Source

126. L-Cysteate transport via proton symport
   H+ [extracellular] + L-cysteate [extracellular] <-> H+ [cytoplasm] + L-cysteate [cytoplasm]
   Note: added after the Biolog update (PR #149); seed:rxn12602;L-cysteate_S Source

127. 2-Hydroxyethanesulfonate transport via proton symport
   H+ [extracellular] + 2-hydroxyethane-1-sulfonate [extracellular] <-> H+ [cytoplasm] + 2-hydroxyethane-1-sulfonate [cytoplasm]
   Note: added after the Biolog update (PR #149); seed:rxn12535;2-hydroxyethane-1-sulfonate_S Source

128. 3-Oxalomalate transport via proton symport
   H+ [extracellular] + 3-oxalomalate(3-) [extracellular] <-> H+ [cytoplasm] + 3-oxalomalate(3-) [cytoplasm]
   Note: added after the Biolog update (PR #149); seed:rxn12545;3-oxalomalate(3-)_C Source

129. N-Acetylmethionine transport via proton symport
   H+ [extracellular] + N(alpha)-acetyl-L-methionine [extracellular] <-> H+ [cytoplasm] + N(alpha)-acetyl-L-methionine [cytoplasm]
   Note: added after the Biolog update (PR #149); seed:rxn12570;N(alpha)-acetyl-L-methionine_S Source

130. Phosphotyrosine transport via proton symport
   H+ [extracellular] + O(4)-phospho-L-tyrosine [extracellular] <-> H+ [cytoplasm] + O(4)-phospho-L-tyrosine [cytoplasm]
   Note: added after the Biolog update (PR #149); seed:rxn12580;O(4)-phospho-L-tyrosine_P Source

131. thymidine 3-monophosphate transport
   thymidine 3'-monophosphate [extracellular] <-> thymidine 3'-monophosphate [cytoplasm]
   Note: added after the Biolog update (PR #149); thymidine 3'-monophosphate_P Source

132. thymidine 5-monophosphate transport
   thymidine 5'-monophosphate [extracellular] <-> thymidine 5'-monophosphate [cytoplasm]
   Note: added after the Biolog update (PR #149); thymidine 5'-monophosphate_P Source

133. 23cGMP transport via diffusion (extracellular to periplasm)
   2',3'-cyclic GMP [extracellular] <-> 2',3'-cyclic GMP [cytoplasm]
   Note: added after the Biolog update (PR #149); seed:rxn07927;2',3'-cyclic GMP_P Source

134. D-Glycerate 2-phosphate transport in/out via proton symport
   H+ [extracellular] + 2-phospho-D-glyceric acid [extracellular] <-> 2-phospho-D-glyceric acid [cytoplasm] + H+ [cytoplasm]
   Note: added after the Biolog update (PR #149); seed:rxn05474;2-phospho-D-glyceric acid_P Source

135. 3-Phospho-D-glycerate transport in/out via proton symport
   H+ [extracellular] + 3-phosphonato-D-glycerate(3-) [extracellular] <-> 3-phosphonato-D-glycerate(3-) [cytoplasm] + H+ [cytoplasm]
   Note: added after the Biolog update (PR #149); seed:rxn05479;3-phosphonato-D-glycerate(3-)_P Source

136. D-glucose 1-phosphate transport via diffusion
   D-glucose 1-phosphate [extracellular] <-> D-glucose 1-phosphate [cytoplasm]
   Note: added after the Biolog update (PR #149); seed:rxn08545;D-glucose 1-phosphate_P Source

137. carbamoyl phosphate nuclear transport via diffusion
   carbamoyl phosphate [extracellular] <-> carbamoyl phosphate [cytoplasm]
   Note: added after the Biolog update (PR #149); seed:rxn09823;carbamoyl phosphate_P Source

138. O-Phospho-L-serine transport in via proton symport
   H+ [extracellular] + 3-phospho-serine [extracellular] <-> 3-phospho-serine [cytoplasm] + H+ [cytoplasm]
   Note: added after the Biolog update (PR #149); seed:rxn05640;3-phospho-serine_P Source

139. GMP transport via proton symport
   H+ [extracellular] + GMP [extracellular] <-> GMP [cytoplasm] + H+ [cytoplasm]
   Note: added after the Biolog update (PR #149); seed:rxn05471;GMP_P Source

140. myo-inositol phosphate transport via diffusion (extracellular to periplasm)
   myo-inositol hexakisphosphate [extracellular] <-> myo-inositol hexakisphosphate [cytoplasm]
   Note: added after the Biolog update (PR #149); seed:rxn08925;myo-inositol hexakisphosphate_P Source

141. D-glucose 6-phosphate transport
   D-glucose 6-phosphate [extracellular] <-> D-glucose 6-phosphate [cytoplasm]
   Note: added after the Biolog update (PR #149); bigg:G6Ptex;D-glucose 6-phosphate_P Source | MetaNetX ID curated (PR #220)

142. UMP transport
   UMP [extracellular] <-> UMP [cytoplasm]
   Note: added after the Biolog update (PR #149); rhea:27926;UMP_P Source

143. Phosphoenolpyruvate transport in via proton symport
   H+ [extracellular] + phosphoenolpyruvate [extracellular] <-> H+ [cytoplasm] + phosphoenolpyruvate [cytoplasm]
   Note: added after the Biolog update (PR #149); seed:rxn05630;phosphoenolpyruvate_P Source

144. Mannose 6-phosphate transport via diffusion (extracellular to periplasm)
   D-mannose 6-phosphate [extracellular] <-> D-mannose 6-phosphate [cytoplasm]
   Note: added after the Biolog update (PR #149); seed:rxn08880;D-mannose 6-phosphate_P Source

145. 6-Phospho-D-gluconate transport in/out via proton symport
   H+ [extracellular] + 6-phospho-D-gluconate [extracellular] <-> 6-phospho-D-gluconate [cytoplasm] + H+ [cytoplasm]
   Note: added after the Biolog update (PR #149); seed:rxn05482;6-phospho-D-gluconate_P Source

146. MAN1P transport in/out via proton symport
   H+ [extracellular] + D-mannose 1-phosphate [extracellular] <-> D-mannose 1-phosphate [cytoplasm] + H+ [cytoplasm]
   Note: added after the Biolog update (PR #149); seed:rxn05609;D-mannose 1-phosphate_P Source

147. Pyrophosphate transport in via proton symport
   2 H+ [extracellular] + diphosphate [extracellular] <-> diphosphate [cytoplasm] + 2 H+ [cytoplasm]
   Note: added after the Biolog update (PR #149); seed:rxn11395;diphosphate_P Source

148. Choline phosphate intracellular transport
   choline phosphate [extracellular] <-> choline phosphate [cytoplasm]
   Note: added after the Biolog update (PR #149); choline phosphate_P Source

149. thiosulfate transport
   thiosulfate [extracellular] <-> thiosulfate [cytoplasm]
   Note: added after the Biolog update (PR #149); rhea:32807;thiosulfate_S Source

150. AMP transport in/out via proton symport
   H+ [extracellular] + AMP [extracellular] <-> AMP [cytoplasm] + H+ [cytoplasm]
   Note: added after the Biolog update (PR #149); seed:rxn05497;AMP_P Source

151. 23cAMP transport via diffusion (extracellular to periplasm)
   2',3'-cyclic AMP [extracellular] <-> 2',3'-cyclic AMP [cytoplasm]
   Note: added after the Biolog update (PR #149); seed:rxn07925;2',3'-cyclic AMP_P Source

152. Adenosine- 2'-Monophosphate transport in via proton symport
   H+ [extracellular] + adenosine 2'-phosphate [extracellular] <-> adenosine 2'-phosphate [cytoplasm] + H+ [cytoplasm]
   Note: added after the Biolog update (PR #149); seed:rxn05721;CMP_P Source

153. CMP transport in/out via proton symport
   H+ [extracellular] + CMP [extracellular] <-> CMP [cytoplasm] + H+ [cytoplasm]
   Note: added after the Biolog update (PR #149); seed:rxn05525;CMP_P Source

154. D-glucosamine transport via diffusion (extracellular to periplasm)
   D-Glucosamine [extracellular] <-> D-Glucosamine [cytoplasm]
   Note: added after the Biolog update (PR #149); seed:rxn08593;D-Glucosamine_C Source

155. Dihydroxyacetone transport via facilitated diffusion
   glycerone [extracellular] <-> glycerone [cytoplasm]
   Note: added after the Biolog update (PR #149); seed:rxn05532;glycerone_C Source

156. N-acetyl-L-glutamate transport
   N-acetyl-L-glutamate [extracellular] <-> N-acetyl-L-glutamate [cytoplasm]
   Note: added after the Biolog update (PR #149); N-acetyl-L-glutamate_N Source

157. Lipoamide transport via proton symport
   H+ [extracellular] + lipoamide [extracellular] <-> H+ [cytoplasm] + lipoamide [cytoplasm]
   Note: added after the Biolog update (PR #149); seed:rxn12577;lipoamide_S Source

158. L-methionine S-oxide transport via diffusion (extracellular)
   L-Methionine S-oxide [extracellular] <-> L-Methionine S-oxide [cytoplasm]
   Note: added after the Biolog update (PR #149); seed:rxn08915;L-Methionine S-oxide_S Source

159. Cysteamine transport via proton antiport
   H+ [extracellular] + cysteamine [extracellular] <-> H+ [cytoplasm] + cysteamine [cytoplasm]
   Note: added after the Biolog update (PR #149); seed:rxn12622;cysteamine S-phosphate_P Source

160. Ca(2+) transport
   H+ [extracellular] + Ca(2+) [extracellular] <-> H+ [cytoplasm] + Ca(2+) [cytoplasm]
   Genes: SMF1 [YOL122C]
   Note: added for BiomassUpdate (PR #174)

161. chloride transport
   chloride [extracellular] <-> chloride [cytoplasm]
   Genes: BOR1 [YNL275W]
   Note: added for BiomassUpdate (PR #174)

162. Cu2(+) transport
   H+ [extracellular] + Cu2(+) [extracellular] <-> H+ [cytoplasm] + Cu2(+) [cytoplasm]
   Genes: SMF1 [YOL122C]
   Note: added for BiomassUpdate (PR #174)

163. Mn(2+) transport
   H+ [extracellular] + Mn(2+) [extracellular] <-> H+ [cytoplasm] + Mn(2+) [cytoplasm]
   Genes: ALR1 [YOL130W]
   Note: added for BiomassUpdate (PR #174)

164. Zn(2+) transport
   H+ [extracellular] + Zn(2+) [extracellular] <-> H+ [cytoplasm] + Zn(2+) [cytoplasm]
   Genes: ZRT1 [YGL255W] or ZRT2 [YLR130C]
   Note: added for BiomassUpdate (PR #174)

165. Mg(2+) transport
   H+ [extracellular] + Mg(2+) [extracellular] <-> H+ [cytoplasm] + Mg(2+) [cytoplasm]
   Genes: HIP1 [YGR191W] or ALR1 [YOL130W]
   Note: added for BiomassUpdate (PR #174)

166. ethyl hexanoate transport
   ethyl hexanoate [cytoplasm] <-> ethyl hexanoate [extracellular]
   Note: added for FA ester pathways (PR #190)

167. ethyl octanoate transport
   ethyl octanoate [cytoplasm] <-> ethyl octanoate [extracellular]
   Note: added for FA ester pathways (PR #190)

168. ethyl butanoate transport
   ethyl butanoate [cytoplasm] <-> ethyl butanoate [extracellular]
   Note: added for FA ester pathways (PR #190)

169. hexyl acetate transport
   hexyl acetate [cytoplasm] -> hexyl acetate [extracellular]
   Note: added for FA ester pathways (PR #190)

170. ethyl decanoate transport
   ethyl decanoate [cytoplasm] -> ethyl decanoate [extracellular]
   Note: added for FA ester pathways (PR #190)

171. propanal transport, cytosol
   propanal [cytoplasm] <-> propanal [extracellular]
   Note: added for FA ester pathways (PR #190)

172. 1-propyl alcohol transport, cytosol
   propanol [cytoplasm] <-> propanol [extracellular]
   Note: added for FA ester pathways (PR #190)

173. methional transport, cytosol
   methional [cytoplasm] <-> methional [extracellular]
   Note: added for FA ester pathways (PR #190)

174. methionol transport, cytosol
   methionol [cytoplasm] <-> methionol [extracellular]
   Note: added for FA ester pathways (PR #190)

175. (4-hydroxyphenyl)acetaldehyde transport, cytosol
   (4-hydroxyphenyl)acetaldehyde [cytoplasm] <-> (4-hydroxyphenyl)acetaldehyde [extracellular]
   Note: added for FA ester pathways (PR #190)

176. tyrosol transport, cytosol
   tyrosol [cytoplasm] <-> tyrosol [extracellular]
   Note: added for FA ester pathways (PR #190)

177. tyrosyl acetate transport
   tyrosyl acetate [cytoplasm] -> tyrosyl acetate [extracellular]
   Note: added for FA ester pathways (PR #190)

178. methionyl acetate transport
   methionyl acetate [cytoplasm] -> methionyl acetate [extracellular]
   Note: added for FA ester pathways (PR #190)

179. propyl acetate transport
   propyl acetate [cytoplasm] -> propyl acetate [extracellular]
   Note: added for FA ester pathways (PR #190)

180. ethyl-(2S)-lactate transport
   ethyl (2S)-lactate [cytoplasm] <-> ethyl (2S)-lactate [extracellular]
   Note: Volatile esters and polyphosphate curation (PR #337)

181. ethyl-(2R)-lactate transport
   ethyl (2R)-lactate [cytoplasm] <-> ethyl (2R)-lactate [extracellular]
   Note: Volatile esters and polyphosphate curation (PR #337)

182. diethyl-succinate transport
   diethyl succinate [cytoplasm] <-> diethyl succinate [extracellular]
   Note: Volatile esters and polyphosphate curation (PR #337)

183. monoethyl-succinate transport
   monoethyl succinate [cytoplasm] <-> monoethyl succinate [extracellular]
   Note: Volatile esters and polyphosphate curation (PR #337)

184. ethyl-benzoate transport
   ethyl benzoate [cytoplasm] <-> ethyl benzoate [extracellular]
   Note: Volatile esters and polyphosphate curation (PR #337)

185. ethyl-pyruvate transport
   ethyl pyruvate [cytoplasm] <-> ethyl pyruvate [extracellular]
   Note: Volatile esters and polyphosphate curation (PR #337)

186. benzyl-acetate transport
   benzyl acetate [cytoplasm] <-> benzyl acetate [extracellular]
   Note: Volatile esters and polyphosphate curation (PR #337)

187. ethyl-isobutyrate transport
   ethyl isobutyrate [cytoplasm] <-> ethyl isobutyrate [extracellular]
   Note: Volatile esters and polyphosphate curation (PR #337)

188. ethyl-2-methylbutyrate transport
   ethyl 2-methylbutyrate [cytoplasm] <-> ethyl 2-methylbutyrate [extracellular]
   Note: Volatile esters and polyphosphate curation (PR #337)